Model Exported from COBRA Toolbox (emilpaulitz/PCM): MetaCyc:pentose phosphate pathway (oxidative branch) I
Organism: an organism or community that the file does not name
5 reactions and 5 genes.

1. D-glucose-6-phosphate:NADP+ 1-oxidoreductase, EC 1.1.1.49
   NADP+ + D-Glucose 6-phosphate + 0.00467349 prot_G00192 -> NADPH + 3 H+, proton + Glucono-delta-lactone-6-phosphate  (chloroplast)
   Genes: ATTul_0_1G18220

2. 6-Phosphogluconolactonase, EC 3.1.1.31
   H2O, water + Glucono-delta-lactone-6-phosphate + 0.00244887 prot_G01493 -> H+, proton + 6-Phospho-D-gluconate  (chloroplast)
   Genes: ATTul_0_5G31020

3. D-glucose-6-phosphate:NADP+ 1-oxidoreductase, EC 1.1.1.49
   NADP+ + D-Glucose 6-phosphate + 0.00448817 prot_G00302 -> NADPH + 3 H+, proton + Glucono-delta-lactone-6-phosphate  (chloroplast)
   Genes: ATTul_0_1G32550

4. D-glucose-6-phosphate:NADP+ 1-oxidoreductase, EC 1.1.1.49
   NADP+ + D-Glucose 6-phosphate + 0.00447468 prot_G01519 -> NADPH + 3 H+, proton + Glucono-delta-lactone-6-phosphate  (chloroplast)
   Genes: ATTul_0_5G20820

5. D-glucose-6-phosphate:NADP+ 1-oxidoreductase, EC 1.1.1.49
   NADP+ + D-Glucose 6-phosphate + 0.0043669 prot_G01527 -> NADPH + 3 H+, proton + Glucono-delta-lactone-6-phosphate  (chloroplast)
   Genes: ATTul_0_5G35850

Genes: ATTul_0_5G31020, ATTul_0_1G18220, ATTul_0_1G32550, ATTul_0_5G20820, ATTul_0_5G35850